One subsystem of GCA_900200035.1 (dienerlab/2026_strain_course), a genome-scale metabolic model of an organism or community that the file does not name: 33 reactions and 2 genes.

1. Butanoate:CoA ligase (AMP-forming), EC 6.2.1.2, 6.2.1.3
   ATP + CoA + Butyrate -> PPi + H+ + AMP + Butyryl-CoA  (cytosol)
   Genes: FZTC01000020_1_99 or FZTC01000034_1_26

2. Palmitate:CoA ligase (AMP-forming), EC 6.2.1.2, 6.2.1.3
   ATP + CoA + Palmitate -> PPi + H+ + AMP + Palmitoyl-CoA  (cytosol)
   Genes: FZTC01000020_1_99 or FZTC01000034_1_26

3. FACOAL140(ISO), EC 6.2.1.2, 6.2.1.3
   ATP + CoA + fa1 -> PPi + AMP + fa1coa  (cytosol)
   Genes: FZTC01000020_1_99 or FZTC01000034_1_26

4. FACOAL150(anteiso), EC 6.2.1.2, 6.2.1.3
   ATP + CoA + fa4 -> PPi + AMP + fa4coa  (cytosol)
   Genes: FZTC01000020_1_99 or FZTC01000034_1_26

5. FACOAL150(ISO), EC 6.2.1.2, 6.2.1.3
   ATP + CoA + fa3 -> PPi + AMP + fa3coa  (cytosol)
   Genes: FZTC01000020_1_99 or FZTC01000034_1_26

6. FACOAL160(ISO), EC 6.2.1.2, 6.2.1.3
   ATP + CoA + fa6 -> PPi + AMP + fa6coa  (cytosol)
   Genes: FZTC01000020_1_99 or FZTC01000034_1_26

7. FACOAL170(anteiso), EC 6.2.1.2, 6.2.1.3
   ATP + CoA + fa12 -> PPi + AMP + fa12coa  (cytosol)
   Genes: FZTC01000020_1_99 or FZTC01000034_1_26

8. FACOAL170(ISO), EC 6.2.1.2, 6.2.1.3
   ATP + CoA + fa11 -> PPi + AMP + fa11coa  (cytosol)
   Genes: FZTC01000020_1_99 or FZTC01000034_1_26

9. acyl-coenzyme A ligase, EC 6.2.1.2, 6.2.1.3
   ATP + CoA + Myristic acid -> PPi + H+ + AMP + Myristoyl-CoA  (cytosol)
   Genes: FZTC01000020_1_99 or FZTC01000034_1_26

10. fatty-acid-CoA ligase (decanoate transport via vectoral Co-A coupling), EC 6.2.1.2, 6.2.1.3
   ATP [cytosol] + CoA [cytosol] + H+ [extracellular space] + Decanoate [extracellular space] -> PPi [cytosol] + 2 H+ [cytosol] + AMP [cytosol] + Decanoyl-CoA [cytosol]
   Genes: FZTC01000020_1_99 or FZTC01000034_1_26

11. fatty-acid-CoA ligase (dodecanoate transport via vectoral Co-A coupling), EC 6.2.1.2, 6.2.1.3
   ATP [cytosol] + CoA [cytosol] + H+ [extracellular space] + ddca [extracellular space] -> PPi [cytosol] + 2 H+ [cytosol] + AMP [cytosol] + Lauroyl-CoA [cytosol]
   Genes: FZTC01000020_1_99 or FZTC01000034_1_26

12. fatty-acid-CoA ligase (tetradecanoate transport via vectoral Co-A coupling), EC 6.2.1.2, 6.2.1.3
   ATP [cytosol] + CoA [cytosol] + H+ [extracellular space] + Myristic acid [extracellular space] -> PPi [cytosol] + 2 H+ [cytosol] + AMP [cytosol] + Myristoyl-CoA [cytosol]
   Genes: FZTC01000020_1_99 or FZTC01000034_1_26

13. fatty-acid-CoA ligase (tetradecenoate transport via vectoral Co-A coupling), EC 6.2.1.2, 6.2.1.3
   ATP [cytosol] + CoA [cytosol] + H+ [extracellular space] + tetradecenoate [extracellular space] -> PPi [cytosol] + H+ [cytosol] + AMP [cytosol] + Tetradecenoyl-CoA [cytosol]
   Genes: FZTC01000020_1_99 or FZTC01000034_1_26

14. fatty-acid-CoA ligase (hexadecanoate transport via vectoral Co-A coupling), EC 6.2.1.2, 6.2.1.3
   ATP [cytosol] + CoA [cytosol] + H+ [extracellular space] + Palmitate [extracellular space] -> PPi [cytosol] + 2 H+ [cytosol] + AMP [cytosol] + Palmitoyl-CoA [cytosol]
   Genes: FZTC01000020_1_99 or FZTC01000034_1_26

15. fatty-acid-CoA ligase (hexadecenoate transport via vectoral Co-A coupling), EC 6.2.1.2, 6.2.1.3
   ATP [cytosol] + CoA [cytosol] + H+ [extracellular space] + hexadecenoate [extracellular space] -> PPi [cytosol] + H+ [cytosol] + AMP [cytosol] + Hexadecenoyl-CoA [cytosol]
   Genes: FZTC01000020_1_99 or FZTC01000034_1_26

16. fatty-acid-CoA ligase (octadecanoate transport via vectoral Co-A coupling), EC 6.2.1.2, 6.2.1.3
   ATP [cytosol] + CoA [cytosol] + H+ [extracellular space] + ocdca [extracellular space] -> PPi [cytosol] + 2 H+ [cytosol] + AMP [cytosol] + strcoa [cytosol]
   Genes: FZTC01000020_1_99 or FZTC01000034_1_26

17. fatty-acid-CoA ligase (octadecenoate transport via vectoral Co-A coupling), EC 6.2.1.2, 6.2.1.3
   ATP [cytosol] + CoA [cytosol] + H+ [extracellular space] + octadecenoate [extracellular space] -> PPi [cytosol] + H+ [cytosol] + AMP [cytosol] + Octadecenoyl-CoA [cytosol]
   Genes: FZTC01000020_1_99 or FZTC01000034_1_26

18. fatty-acid-CoA ligase (hexanoate transport via vectoral Co-A coupling), EC 6.2.1.2, 6.2.1.3
   ATP [cytosol] + CoA [cytosol] + H+ [extracellular space] + Hexanoate [extracellular space] -> PPi [cytosol] + 2 H+ [cytosol] + AMP [cytosol] + Hexanoyl-CoA [cytosol]
   Genes: FZTC01000020_1_99 or FZTC01000034_1_26

19. fatty-acid-CoA ligase (octanoate transport via vectoral Co-A coupling), EC 6.2.1.2, 6.2.1.3
   ATP [cytosol] + CoA [cytosol] + H+ [extracellular space] + octanoate [extracellular space] -> PPi [cytosol] + 2 H+ [cytosol] + AMP [cytosol] + Octanoyl-CoA [cytosol]
   Genes: FZTC01000020_1_99 or FZTC01000034_1_26

20. octanoyl-CoA ligase, EC 6.2.1.2, 6.2.1.3
   ATP + CoA + octanoate -> PPi + H+ + AMP + Octanoyl-CoA  (cytosol)
   Genes: FZTC01000020_1_99 or FZTC01000034_1_26

21. fatty-acid--CoA ligase (octadecynoate), EC 6.2.1.2, 6.2.1.3
   ATP + CoA + octadecynoate -> PPi + AMP + Octadecynoyl-CoA  (cytosol)
   Genes: FZTC01000020_1_99 or FZTC01000034_1_26

22. acyl-coenzyme A ligase, EC 6.2.1.2, 6.2.1.3
   ATP + CoA + ocdca -> PPi + H+ + AMP + strcoa  (cytosol)
   Genes: FZTC01000020_1_99 or FZTC01000034_1_26

23. acyl-coenzyme A ligase, EC 6.2.1.2, 6.2.1.3
   ATP + CoA + ddca -> PPi + H+ + AMP + Lauroyl-CoA  (cytosol)
   Genes: FZTC01000020_1_99 or FZTC01000034_1_26

24. fatty-acid--CoA ligase (decanoate), peroxisomal, EC 6.2.1.2, 6.2.1.3
   ATP + CoA + Decanoate -> PPi + H+ + AMP + Decanoyl-CoA  (cytosol)
   Genes: FZTC01000020_1_99 or FZTC01000034_1_26

25. fatty-acid--CoA ligase (Iso-C16:1), EC 6.2.1.2, 6.2.1.3
   ATP + CoA + Fatty acid (Iso-C16:1) <-> PPi + H+ + AMP + Iso-C16:1 CoA  (cytosol)
   Genes: FZTC01000020_1_99 or FZTC01000034_1_26

26. fatty-acid--CoA ligase (anteiso-C17:1), EC 6.2.1.2, 6.2.1.3
   ATP + CoA + Fatty acid (Anteiso-C17:1) <-> PPi + H+ + AMP + Anteiso-C17:1 CoA  (cytosol)
   Genes: FZTC01000020_1_99 or FZTC01000034_1_26

27. fatty-acid--CoA ligase (Iso-C17:1), EC 6.2.1.2, 6.2.1.3
   ATP + CoA + Fatty acid (Iso-C17:1) <-> PPi + H+ + AMP + Iso-C17:1 CoA  (cytosol)
   Genes: FZTC01000020_1_99 or FZTC01000034_1_26

28. fatty-acid--CoA ligase (Iso-C14:0), EC 6.2.1.2, 6.2.1.3
   ATP + CoA + fa1 -> PPi + AMP + Iso-C14:0 CoA  (cytosol)
   Genes: FZTC01000020_1_99 or FZTC01000034_1_26

29. fatty-acid--CoA ligase (anteiso-C15:0), EC 6.2.1.2, 6.2.1.3
   ATP + CoA + fa4 -> PPi + AMP + Anteiso-C15:0 CoA  (cytosol)
   Genes: FZTC01000020_1_99 or FZTC01000034_1_26

30. fatty-acid--CoA ligase (Iso-C15:0), EC 6.2.1.2, 6.2.1.3
   ATP + CoA + fa3 -> PPi + AMP + Iso-C15:0 CoA  (cytosol)
   Genes: FZTC01000020_1_99 or FZTC01000034_1_26

31. fatty-acid--CoA ligase (Iso-C16:0), EC 6.2.1.2, 6.2.1.3
   ATP + CoA + fa6 -> PPi + AMP + Iso-C16:0 CoA  (cytosol)
   Genes: FZTC01000020_1_99 or FZTC01000034_1_26

32. fatty-acid--CoA ligase (Iso-C17:0), EC 6.2.1.2, 6.2.1.3
   ATP + CoA + fa11 -> PPi + AMP + Iso-C17:0 CoA  (cytosol)
   Genes: FZTC01000020_1_99 or FZTC01000034_1_26

33. acyl coa transferase (c18:1(c9)), EC 6.2.1.2, 6.2.1.3
   ATP + CoA + Oleate -> PPi + H+ + AMP + cis-octadec-9-enoyl-coa  (cytosol)
   Genes: FZTC01000020_1_99 or FZTC01000034_1_26

Genes: FZTC01000020_1_99, FZTC01000034_1_26

Subsystem: wax esters biosynthesis II